One subsystem of SGB_006 (petemeng/metagenomics-best-practices), a genome-scale metabolic model of an organism or community that the file does not name: 5 reactions and 4 genes.

- NADP + Ethanol <=> H+ + NADPH + Acetaldehyde in the cytosol. Ethanol:NADP+ oxidoreductase (EC 1.1.1.2), encoded by SGB_006__k141_11288_1 or SGB_006__k141_18186_4 or SGB_006__k141_21189_1 or SGB_006__k141_39141_3.
- NADP + Glycerol <=> H+ + NADPH + D-Glyceraldehyde in the cytosol. Glycerol:NADP+ oxidoreductase (EC 1.1.1.2), encoded by SGB_006__k141_11288_1 or SGB_006__k141_18186_4 or SGB_006__k141_21189_1 or SGB_006__k141_39141_3.
- NADPH + Mevaldate => NADP + Mevalonic acid in the cytosol. (R)-Mevalonate:NADP+ oxidoreductase (EC 1.1.1.2), encoded by SGB_006__k141_11288_1 or SGB_006__k141_18186_4 or SGB_006__k141_21189_1 or SGB_006__k141_39141_3.
- NADP + Tryptophol <=> H+ + NADPH + Indoleacetaldehyde in the cytosol. indole-3-ethanol:NADP+ oxidoreductase (EC 1.1.1.2), encoded by SGB_006__k141_11288_1 or SGB_006__k141_18186_4 or SGB_006__k141_21189_1 or SGB_006__k141_39141_3.
- NADP + 6-Hydroxyhexanoate <=> H+ + NADPH + 6-Oxohexanoate in the cytosol. 6-Hydroxyhexanoate:NADP+ oxidoreductase (EC 1.1.1.2), encoded by SGB_006__k141_11288_1 or SGB_006__k141_18186_4 or SGB_006__k141_21189_1 or SGB_006__k141_39141_3.

Subsystem: erythritol biosynthesis I